Pathway: Carbon fixation pathways in prokaryotes - Nocardiopsis sp. M1B1
KEGG pathway nocm00720
Organism: Nocardiopsis sp. M1B1
Projected from a reference pathway through KEGG orthologs, so not all of it need apply to this organism.
Only part of this genome's gene assignments is listed here.
Class: Metabolism > Energy metabolism

Reactions:
(R)-Methylmalonyl-CoA <=> Succinyl-CoA (R00833, EC 5.4.99.2). Catalysed by methylmalonyl-CoA mutase: scpA (ACSTA4_01690).
Succinate => Succinyl-CoA. ATP + Succinate + CoA <=> ADP + Orthophosphate + Succinyl-CoA (R00405, EC 6.2.1.5). Catalysed by succinyl-CoA synthetase alpha subunit: sucD (ACSTA4_04145), sucD (ACSTA4_25700); succinyl-CoA synthetase beta subunit: sucC (ACSTA4_04140).
